L-leucine biosynthesis in an organism or community that the file does not name
Subsystem of output_orthofinder_from_UTI89 (PaulineGHG/aucomana), a genome-scale metabolic model of an organism or community that the file does not name. It holds 5 reactions and 6 genes.

- 3-methyl-2-oxobutanoate + H2O + acetyl-CoA -> H+ + (2S)-2-isopropylmalate + CoA in the cytosol. 2-isopropylmalate synthase, encoded by ECIAI1_0075.
- 2-isopropylmaleate + H2O <-> (2S)-2-isopropylmalate in the cytosol. 3-isopropylmalate dehydratase, encoded by (ECIAI1_0072) or (ECIAI1_0073).
- (2R,3S)-3-isopropylmalate + NAD+ -> (2S)-2-isopropyl-3-oxosuccinate + NADH + H+ in the cytosol. 3-isopropylmalate dehydrogenase, encoded by (ECIAI1_2905) or (ECIAI1_0074).
- L-leucine + 2-oxoglutarate <-> L-glutamate + 4-methyl-2-oxopentanoate in the cytosol. branched-chain amino acid aminotransferase, encoded by ECIAI1_3957.
- (2R,3S)-3-isopropylmalate <-> 2-isopropylmaleate + H2O in the cytosol. 3-isopropylmalate dehydratase, encoded by (ECIAI1_0072) or (ECIAI1_0073).